Path2Models BMID000000141928: Aminobenzoate degradation
Organism: Pelagibacter ubique (strain HTCC1062)
1 reaction and 1 gene.
The model assigns no subsystems; reactions are grouped by the KEGG pathway of their KEGG reaction, so a group may be only a fragment of its pathway. Arrows are two-way because the pipeline did not curate directions.

- H2O + 4-sulfomuconolactone <=> H(+) + maleylacetate + HSO(3)(-) in the intracellular. R05420 (EC 3.1.1.-, 3.1.1.92), encoded by SAR11_RS00865.